Sphingolipid metabolism in an organism or community that the file does not name
Subsystem of EcuniculiEcunIII-L (maureencarey/paradigm), a genome-scale metabolic model of an organism or community that the file does not name. It holds 5 reactions and 3 genes.
The model file names no subsystems; reactions are grouped by the subsystem or pathway that their identifiers have in BiGG, VMH, KEGG or MetaCyc, so a group may be only a fragment of its pathway.

reaction | equation | compartment | EC | gene rule | PMID
CERS226: Ceramide 2 synthase  26C | Hexacosanoyl CoA n C260CoA + Phytosphingosine -> Ceramide 2 Phytosphingosinen C260 + CoA + H+ | cytosol | - | M970_081390-t41_1-p1 | -
CERS126: Ceramide 1 synthase  26C | Hexacosanoyl CoA n C260CoA + Sphinganine -> Ceramide 1 Sphinganinen C260 + CoA + H+ | cytosol | - | M970_081390-t41_1-p1 | -
CERS124: Ceramide 1 synthase  24C | Sphinganine + Tetracosanoyl CoA n C240CoA -> Ceramide 1 Sphinganinen C240 + CoA + H+ | cytosol | - | M970_081390-t41_1-p1 | -
SERPT: Serine C palmitoyltransferase | H+ + Palmitoyl-CoA (n-C16:0CoA) + L-Serine -> 3 Dehydrosphinganine + CO2 + CoA | cytosol | 2.3.1.50 | M970_020800-t41_1-p1 and M970_050710-t41_1-p1 | -
CERS224: Ceramide 2 synthase  24C | Phytosphingosine + Tetracosanoyl CoA n C240CoA -> Ceramide 2 Phytosphingosinen C240 + CoA + H+ | cytosol | - | M970_081390-t41_1-p1 | -